bc1009 (lanl/metconsin): Reactions with no subsystem
Organism: an organism or community that the file does not name
15 reactions and 4 genes.

1. DNA replication
   -> DNA replication  (cytosol)
   Genes: BBIDGCOI_07622 and BBIDGCOI_02832 and BBIDGCOI_05866 and BBIDGCOI_07621
   MetaNetX MNXR137716

2. GramNegativeBiomass auto biomass
   0.127801 L-Methionine + 0.0792636 L-Histidine + 0.00280616 Spermidine + 0.00280616 Pyridoxal phosphate + 0.0472019 L-Tryptophan + 40.1102 ATP + 0.211073 L-Threonine + 0.00280616 FMN + 0.352233 L-Valine + 0.241799 L-Isoleucine + 0.00280616 Calomide + 0.00280616 BIOT + 0.00280616 UDP-N-acetylglucosamine + 0.0311453 Phosphatidylglycerol dioctadecanoyl + 0.0174229 TTP + 0.00280616 Fe2+ + RNA transcription + 0.00280616 2-Demethylmenaquinone 8 + 0.219088 L-Glutamine + 0.00280616 Ca2+ + 0.00280616 FAD + 0.179456 L-Serine + 0.00280616 Cl- + 0.00280616 Co2+ + 0.00280616 Cu2+ + 0.0761465 L-Cysteine + 0.00280616 CoA + 0.00280616 Tetrahydrofolate + 0.00280616 Siroheme + 0.0250106 Bactoprenyl diphosphate + 0.00280616 K+ + 0.00280616 GSH + 0.0250106 Peptidoglycan polymer (n subunits) + 0.200831 L-Asparagine + 0.0908319 UTP + 0.0311453 phosphatidylethanolamine dioctadecanoyl + 0.00280616 NADP + 0.427934 L-Alanine + 0.00280616 Menaquinone 8 + 0.375389 L-Leucine + 0.00280616 Sulfate + 0.246697 L-Arginine + 0.200831 L-Aspartate + 0.00280616 fe3 + DNA replication + 0.120677 L-Tyrosine + Protein biosynthesis + 0.00280616 Putrescine + 0.0174229 dATP + 0.00280616 10-Formyltetrahydrofolate + 0.00280616 S-Adenosyl-L-methionine + 35.5403 H2O + 0.135407 GTP + 0.219088 L-Glutamate + 0.00280616 Heme + 0.00280616 Ubiquinone-8 + 0.00280616 Zn2+ + 0.00280616 Mg + 0.0841036 CTP + 0.0146198 dCTP + 0.0311453 Stearoylcardiolipin (B. subtilis) + 0.184355 L-Proline + 0.00280616 5-Methyltetrahydrofolate + 0.00280616 ACP + 0.0250106 core oligosaccharide lipid A + 0.00280616 Mn2+ + 0.0146198 dGTP + 0.154519 L-Phenylalanine + 0.285438 L-Lysine + 0.00280616 Riboflavin + 0.00280616 TPP + 0.00280616 NAD + 0.50987 Glycine -> 0.484604 PPi + 0.00280616 apo-ACP + 0.00280616 Dimethylbenzimidazole + 0.0250106 Peptidoglycan polymer (n-1 subunits) + 39.9972 Phosphate + 0.00280616 Cobinamide + Biomass + 40 H+ + 40 ADP  (cytosol)

3. Peptidoglycan subunit synthesis
   Peptidoglycan polymer (n-1 subunits) + Undecaprenyl-diphospho-N-acetylmuramoyl--N-acetylglucosamine-L-ala-D-glu-meso-2-6-diaminopimeloyl-D-ala-D-ala -> Peptidoglycan polymer (n subunits) + Bactoprenyl diphosphate  (cytosol)
   MetaNetX MNXR136199

4. rxn04132
   H2O + 5-Hydroxyisourate -> CO2 + H+ + (R)-Allantoin  (cytosol)
   KEGG R06063; MetaNetX MNXR110012

5. rxn04133
   H2O + 5-Hydroxyisourate -> CO2 + H+ + Allantoin  (cytosol)
   KEGG R06064; MetaNetX MNXR110013, MNXR134600

6. RXN-13329
   NH3 + Glyoxalate -> H2O + Iminoglycine  (cytosol)
   Rhea 33348, 33350; KEGG R10245; MetaNetX MNXR113603

7. menaquinone biosynthesis protein-related, EC 4.1.3.-, 4.1.1.71, 2.5.1.64
   Isochorismate + 2-Oxoglutarate + H+ -> Pyruvate + CO2 + SHCHC  (cytosol)
   MetaNetX MNXR134758

8. pyruvate ferredoxin oxidoreductase, EC 1.2.7.1
   Oxidizedferredoxin + Pyruvate + CoA -> CO2 + Reducedferredoxin + Acetyl-CoA + H+  (cytosol)
   MetaNetX MNXR135089

9. acetyl-CoA carboxylase carboxyl transferase subunit alpha
   Acetyl-CoA + CO2 + H2O + ATP -> 2 H+ + Phosphate + ADP + Malonyl-CoA  (cytosol)
   MetaNetX MNXR136549

10. 3-deoxy-D-manno-octulosonate D-arabinose-lyase (pyruvate-forming), EC 4.1.2.23
   Pyruvate + D-Arabinose -> KDO  (cytosol)
   Rhea 23343; KEGG R01576; MetaNetX MNXR115596, MNXR107061

11. 2-octaprenyl-6-methoxyphenol hydroxylase
   O2 + 2-Octaprenyl-6-methoxyphenol -> H2O + 2-Octaprenyl-6-methoxy-1,4-benzoquinone  (cytosol)
   Rhea 29408; MetaNetX MNXR136820

12. NAD kinase (dCTP), EC 2.7.1.23
   dCDP + H+ + NADP -> NAD + dCTP  (cytosol)
   MetaNetX MNXR101886

13. 2-octaprenylphenol hydroxylase
   O2 + 2 2-Octaprenylphenol -> 2 2-Octaprenyl-6-hydroxyphenol  (cytosol)

14. stearoyl-cardiolipin synthase
   2 Phosphatidylglycerol dioctadecanoyl -> Stearoylcardiolipin (B. subtilis) + Glycerol  (cytosol)
   MetaNetX MNXR136332

15. rxn12008, EC 2.5.1.-
   Isopentenyldiphosphate + all-trans-Heptaprenyl diphosphate -> H+ + PPi + Farnesylfarnesylgeraniol  (cytosol)
   KEGG R05611; MetaNetX MNXR109713

Genes: BBIDGCOI_07622, BBIDGCOI_02832, BBIDGCOI_05866, BBIDGCOI_07621